Cardiolipin Biosynthesis CL(a-13:0/i-22:0/i-14:0/i-13:0) (SMP0048628, PW049535)

Organism: Homo sapiens
Category: Disease

Description:
Cardiolipin (CL) is an important component of the inner mitochondrial membrane where it constitutes about 20% of the total lipid composition. It is essential for the optimal function of numerous enzymes that are involved in mitochondrial energy metabolism. (Wikipedia) Cardiolipin biosynthesis occurs mainly in the mitochondria, but there also exists an alternative synthesis route for CDP-diacylglycerol that takes place in the endoplasmic reticulum. This second route may supplement this pathway. All membrane-localized enzymes are coloured dark green in the image. First, dihydroxyacetone phosphate (or glycerone phosphate) from glycolysis is used by the cytosolic enzyme glycerol-3-phosphate dehydrogenase [NAD(+)] to synthesize sn-glycerol 3-phosphate. Second, the mitochondrial outer membrane enzyme glycerol-3-phosphate acyltransferase esterifies an acyl-group to the sn-1 position of sn-glycerol 3-phosphate to form 1-acyl-sn-glycerol 3-phosphate (lysophosphatidic acid or LPA). Third, the enzyme 1-acyl-sn-glycerol-3-phosphate acyltransferase converts LPA into phosphatidic acid (PA or 1,2-diacyl-sn-glycerol 3-phosphate) by esterifying an acyl-group to the sn-2 position of the glycerol backbone. PA is then transferred to the inner mitochondrial membrane to continue cardiolipin synthesis. Fourth, magnesium-dependent phosphatidate cytidylyltransferase catalyzes the conversion of PA into CDP-diacylglycerol. Fifth, CDP-diacylglycerol--glycerol-3-phosphate 3-phosphatidyltransferase synthesizes phosphatidylglycerophosphate (PGP). Sixth, phosphatidylglycerophosphatase and protein-tyrosine phosphatase dephosphorylates PGP to form phosphatidylglycerol (PG). Last, cardiolipin synthase catalyzes the synthesis of cardiolipin by transferring a phosphatidyl group from a second CDP-diacylglycerol to PG. It requires a divalent metal cation cofactor. Newly synthesized cardiolipins undergo remodeling, a process carried out by the enzyme tafazzin. A mutated tafazzin gene disrupts this post-synthetic remodeling and causes Barth syndrome (BTHS), an X-linked human disease (PMID: 16973164). BTHS patients seem to lack acyl specificity and consequently, many potential cardiolipin species can exist (PMID: 16226238).

Steps:
1. NADH + Dihydroxyacetone phosphate + Hydrogen Ion => NAD + Glycerol 3-phosphate; catalysed by Glycerol-3-phosphate dehydrogenase [NAD(+)], cytoplasmic (GPD1)
2. Anteisotridecanoyl-CoA + Glycerol 3-phosphate => Coenzyme A + LPA(a-13:0/0:0); catalysed by Glycerol-3-phosphate acyltransferase 1, mitochondrial (GPAM)
3. LPA(a-13:0/0:0) + Isodocosanoyl-CoA => Coenzyme A + PA(a-13:0/i-22:0); catalysed by 1-acyl-sn-glycerol-3-phosphate acyltransferase epsilon (AGPAT5)
4. Cytidine triphosphate + PA(a-13:0/i-22:0) => CDP-DG(a-13:0/i-22:0) + Pyrophosphate; catalysed by Phosphatidate cytidylyltransferase 2 (CDS2); EC 2.7.7.41
5. CDP-DG(a-13:0/i-22:0) + Glycerol 3-phosphate => PGP(a-13:0/i-22:0) + Cytidine monophosphate; catalysed by CDP-diacylglycerol--glycerol-3-phosphate 3-phosphatidyltransferase, mitochondrial (PGS1); EC 2.7.8.5
6. PGP(a-13:0/i-22:0) + Water => PG(a-13:0/i-22:0) + Phosphate; catalysed by Phosphatidylglycerophosphatase and protein-tyrosine phosphatase 1 (PTPMT1)
7. CDP-DG(i-14:0/i-13:0) + PG(a-13:0/i-22:0) => Cytidine monophosphate + CL(a-13:0/i-22:0/i-14:0/i-13:0); catalysed by Cardiolipin synthase (CRLS1)

Linked pathways:
Glycolysis via Dihydroxyacetone phosphate

Proteins:
Phosphatidate cytidylyltransferase 2 (CDS2, O95674); Cardiolipin synthase (CRLS1, Q9UJA2); CDP-diacylglycerol--glycerol-3-phosphate 3-phosphatidyltransferase, mitochondrial (PGS1, Q32NB8); Glycerol-3-phosphate acyltransferase 1, mitochondrial (GPAM, Q9HCL2); Glycerol-3-phosphate dehydrogenase [NAD(+)], cytoplasmic (GPD1, P21695); Phosphatidylglycerophosphatase and protein-tyrosine phosphatase 1 (PTPMT1, Q8WUK0); 1-acyl-sn-glycerol-3-phosphate acyltransferase epsilon (AGPAT5, Q9NUQ2)

Metabolites:
Anteisotridecanoyl-CoA; CDP-DG(a-13:0/i-22:0); CDP-DG(i-14:0/i-13:0); CL(a-13:0/i-22:0/i-14:0/i-13:0); Coenzyme A; Cytidine monophosphate; Cytidine triphosphate; Dihydroxyacetone phosphate; Glycerol 3-phosphate; Hydrogen Ion; Isodocosanoyl-CoA; LPA(a-13:0/0:0); NAD; NADH; PA(a-13:0/i-22:0); PG(a-13:0/i-22:0); PGP(a-13:0/i-22:0); Phosphate; Pyrophosphate; Water

References:
PMID 16678169, PMID 21173190, PMID 22409430, PMID 18238778, PMID 16460752, PMID 24549054, PMID 7772607, PMID 14702039, PMID 17974005